Cardiolipin Biosynthesis CL(8:0/a-13:0/a-17:0/i-17:0) (SMP0348065)

Organism: Homo sapiens
Category: Metabolite Pathway / Metabolic

Description
Cardiolipin (CL) is an important component of the inner mitochondrial membrane where it constitutes about 20% of the total lipid composition. It is essential for the optimal function of numerous enzymes that are involved in mitochondrial energy metabolism (Wikipedia). Cardiolipin biosynthesis occurs mainly in the mitochondria, but there also exists an alternative synthesis route for CDP-diacylglycerol that takes place in the endoplasmic reticulum. This second route may supplement this pathway. All membrane-localized enzymes are coloured dark green in the image. First, dihydroxyacetone phosphate (or glycerone phosphate) from glycolysis is used by the cytosolic enzyme glycerol-3-phosphate dehydrogenase [NAD(+)] to synthesize sn-glycerol 3-phosphate. Second, the mitochondrial outer membrane enzyme glycerol-3-phosphate acyltransferase esterifies an acyl-group to the sn-1 position of sn-glycerol 3-phosphate to form 1-acyl-sn-glycerol 3-phosphate (lysophosphatidic acid or LPA). Third, the enzyme 1-acyl-sn-glycerol-3-phosphate acyltransferase converts LPA into phosphatidic acid (PA or 1,2-diacyl-sn-glycerol 3-phosphate) by esterifying an acyl-group to the sn-2 position of the glycerol backbone. PA is then transferred to the inner mitochondrial membrane to continue cardiolipin synthesis. Fourth, magnesium-dependent phosphatidate cytidylyltransferase catalyzes the conversion of PA into CDP-diacylglycerol. Fifth, CDP-diacylglycerol--glycerol-3-phosphate 3-phosphatidyltransferase synthesizes phosphatidylglycerophosphate (PGP). Sixth, phosphatidylglycerophosphatase and protein-tyrosine phosphatase dephosphorylates PGP to form phosphatidylglycerol (PG). Last, cardiolipin synthase catalyzes the synthesis of cardiolipin by transferring a phosphatidyl group from a second CDP-diacylglycerol to PG. It requires a divalent metal cation cofactor.

Reactions among these elements
1. Dihydroxyacetone phosphate + NADH => Glycerol 3-phosphate + NAD; catalyst: Glycerol-3-phosphate dehydrogenase [NAD(+)], cytoplasmic (GPD1)
2. Octanoyl-CoA + Glycerol 3-phosphate => Coenzyme A + LysoPA(8:0/0:0); catalyst: Glycerol-3-phosphate acyltransferase (GPAM)
3. LysoPA(8:0/0:0) + Anteisotridecanoyl-CoA => Coenzyme A + PA(8:0/a-13:0); catalyst: 1-Acyl-sn-glycerol-3-phosphate acyltransferase epsilon

Proteins
Glycerol-3-phosphate dehydrogenase [NAD(+)], cytoplasmic (GPD1, P21695); 1-Acyl-sn-glycerol-3-phosphate acyltransferase epsilon (AGPAT5, Q9NUQ2); Phosphatidate cytidylyltransferase 2 (CDS2, O95674); CDP-diacylglycerol--glycerol-3-phosphate 3-phosphatidyltransferase, mitochondrial (PGS1, Q32NB8); Phosphatidylglycerophosphatase and protein-tyrosine phosphatase 1 (PTPMT1, Q8WUK0); Cardiolipin synthase (CRLS1, Q9UJA2); Glycerol-3-phosphate acyltransferase

Genes in the diagram
GPAM

Metabolites
Anteisotridecanoyl-CoA; CDP-DG(a-17:0/i-17:0); Coenzyme A; Cytidine monophosphate; Cytidine triphosphate; Dihydroxyacetone phosphate; Glycerol 3-phosphate; Hydrogen Ion; LysoPA(8:0/0:0); NAD; NADH; Octanoyl-CoA; PA(8:0/a-13:0); PG(16:0/16:0); Phosphate; Pyrophosphate; Water

References
PMID 16678169, PMID 21173190, PMID 22409430, PMID 16460752, PMID 24549054, PMID 7772607, PMID 14702039, PMID 17974005